Biosynthesis of amino acids - Litorivicinus lipolyticus
KEGG pathway llp01230
Organism: Litorivicinus lipolyticus (Prokaryotes > Bacteria > other Gammaproteobacteria > Litorivicinus)
Derived from the reference map by orthology, which does not show that the pathway is active here.
Class: Pathway map

[Valine/isoleucine biosynthesis, pyruvate => valine / 2-oxobutanoate => isoleucine (module M00019, complete in this genome)]
(1) Pyruvate => (S)-2-Acetolactate. (S)-2-Acetolactate + CO2 <=> 2 Pyruvate (R00226, EC 2.2.1.6). Catalysed by acetolactate synthase I/II/III large subunit: GH975_10045; acetolactate synthase I/III small subunit: ilvN (GH975_10040).
(2) (S)-2-Acetolactate <=> 3-Hydroxy-3-methyl-2-oxobutanoic acid (R05071, EC 1.1.1.86). Catalysed by ketol-acid reductoisomerase: ilvC (GH975_10035).
(3) 3-Hydroxy-3-methyl-2-oxobutanoic acid => (R)-2,3-Dihydroxy-3-methylbutanoate. (R)-2,3-Dihydroxy-3-methylbutanoate + NADP+ <=> 3-Hydroxy-3-methyl-2-oxobutanoic acid + NADPH + H+ (R04440, EC 1.1.1.86). Catalysed by ketol-acid reductoisomerase: ilvC.
- Alternative to steps 2-3: (S)-2-Acetolactate => (R)-2,3-Dihydroxy-3-methylbutanoate. (R)-2,3-Dihydroxy-3-methylbutanoate + NADP+ <=> (S)-2-Acetolactate + NADPH + H+ (R04439, EC 1.1.1.86). Catalysed by ketol-acid reductoisomerase: ilvC.
(4) (R)-2,3-Dihydroxy-3-methylbutanoate => 3-Methyl-2-oxobutanoic acid. (R)-2,3-Dihydroxy-3-methylbutanoate <=> 3-Methyl-2-oxobutanoic acid + H2O (R04441, EC 4.2.1.9). Catalysed by dihydroxy-acid dehydratase: ilvD (GH975_00435).
(5) 3-Methyl-2-oxobutanoic acid <=> L-Valine. L-Valine + 2-Oxoglutarate <=> 3-Methyl-2-oxobutanoic acid + L-Glutamate (R01214, EC 2.6.1.42). Catalysed by branched-chain amino acid aminotransferase: GH975_00405.
(6) New starting compound: 2-Oxobutanoate => (S)-2-Aceto-2-hydroxybutanoate. Pyruvate + 2-Oxobutanoate <=> (S)-2-Aceto-2-hydroxybutanoate + CO2 (R08648, EC 2.2.1.6). Catalysed by acetolactate synthase I/II/III large subunit: GH975_10045; acetolactate synthase I/III small subunit: ilvN.
(7) (S)-2-Aceto-2-hydroxybutanoate <=> (R)-3-Hydroxy-3-methyl-2-oxopentanoate (R05069, EC 1.1.1.86). Catalysed by ketol-acid reductoisomerase: ilvC.
(8) (R)-3-Hydroxy-3-methyl-2-oxopentanoate => (R)-2,3-Dihydroxy-3-methylpentanoate. (R)-2,3-Dihydroxy-3-methylpentanoate + NADP+ <=> (R)-3-Hydroxy-3-methyl-2-oxopentanoate + NADPH + H+ (R05068, EC 1.1.1.86). Catalysed by ketol-acid reductoisomerase: ilvC.
(9) (R)-2,3-Dihydroxy-3-methylpentanoate => (S)-3-Methyl-2-oxopentanoic acid. (R)-2,3-Dihydroxy-3-methylpentanoate <=> (S)-3-Methyl-2-oxopentanoic acid + H2O (R05070, EC 4.2.1.9). Catalysed by dihydroxy-acid dehydratase: ilvD.
(10) (S)-3-Methyl-2-oxopentanoic acid <=> L-Isoleucine. L-Isoleucine + 2-Oxoglutarate <=> (S)-3-Methyl-2-oxopentanoic acid + L-Glutamate (R02199, EC 2.6.1.42). Catalysed by branched-chain amino acid aminotransferase: GH975_00405.

[Lysine biosynthesis, succinyl-DAP pathway, aspartate => lysine (module M00016, complete in this genome)]
(1) L-Aspartate => 4-Phospho-L-aspartate. ATP + L-Aspartate <=> ADP + 4-Phospho-L-aspartate (R00480, EC 2.7.2.4). Catalysed by aspartate kinase: GH975_08875.
(2) 4-Phospho-L-aspartate => L-Aspartate 4-semialdehyde. L-Aspartate 4-semialdehyde + Orthophosphate + NADP+ <=> 4-Phospho-L-aspartate + NADPH + H+ (R02291, EC 1.2.1.11). Catalysed by aspartate-semialdehyde dehydrogenase: asd (GH975_03775).
(3) L-Aspartate 4-semialdehyde => (2S,4S)-4-Hydroxy-2,3,4,5-tetrahydrodipicolinate. L-Aspartate 4-semialdehyde + Pyruvate <=> (2S,4S)-4-Hydroxy-2,3,4,5-tetrahydrodipicolinate + H2O (R10147, EC 4.3.3.7). Catalysed by 4-hydroxy-tetrahydrodipicolinate synthase: GH975_05230.
(4) (2S,4S)-4-Hydroxy-2,3,4,5-tetrahydrodipicolinate => 2,3,4,5-Tetrahydrodipicolinate. 2,3,4,5-Tetrahydrodipicolinate + NAD+ + H2O <=> (2S,4S)-4-Hydroxy-2,3,4,5-tetrahydrodipicolinate + NADH + H+ (R04198, EC 1.17.1.8). Catalysed by 4-hydroxy-tetrahydrodipicolinate reductase: dapB (GH975_01920). Alternatively: 2,3,4,5-Tetrahydrodipicolinate + NADP+ + H2O <=> (2S,4S)-4-Hydroxy-2,3,4,5-tetrahydrodipicolinate + NADPH + H+ (R04199, EC 1.17.1.8). Catalysed by 4-hydroxy-tetrahydrodipicolinate reductase: dapB.
(5) 2,3,4,5-Tetrahydrodipicolinate => N-Succinyl-2-L-amino-6-oxoheptanedioate. Succinyl-CoA + 2,3,4,5-Tetrahydrodipicolinate + H2O <=> CoA + N-Succinyl-2-L-amino-6-oxoheptanedioate (R04365, EC 2.3.1.117). Catalysed by 2,3,4,5-tetrahydropyridine-2,6-dicarboxylate N-succinyltransferase: GH975_04920.
(6) N-Succinyl-2-L-amino-6-oxoheptanedioate => N-Succinyl-LL-2,6-diaminoheptanedioate. N-Succinyl-LL-2,6-diaminoheptanedioate + 2-Oxoglutarate <=> N-Succinyl-2-L-amino-6-oxoheptanedioate + L-Glutamate (R04475, EC 2.6.1.17). Catalysed by N-succinyldiaminopimelate aminotransferase: GH975_04930.
(7) N-Succinyl-LL-2,6-diaminoheptanedioate => LL-2,6-Diaminoheptanedioate. N-Succinyl-LL-2,6-diaminoheptanedioate + H2O <=> Succinate + LL-2,6-Diaminoheptanedioate (R02734, EC 3.5.1.18). Catalysed by succinyl-diaminopimelate desuccinylase: dapE (GH975_04915).
(8) LL-2,6-Diaminoheptanedioate <=> meso-2,6-Diaminoheptanedioate (R02735, EC 5.1.1.7). Catalysed by diaminopimelate epimerase: dapF (GH975_01690).
(9) meso-2,6-Diaminoheptanedioate => L-Lysine. meso-2,6-Diaminoheptanedioate <=> L-Lysine + CO2 (R00451, EC 4.1.1.20). Catalysed by diaminopimelate decarboxylase: lysA (GH975_01695).

[Shikimate pathway, phosphoenolpyruvate + erythrose-4P => chorismate (module M00022, complete in this genome)]
(1) Phosphoenolpyruvate + D-Erythrose 4-phosphate => 2-Dehydro-3-deoxy-D-arabino-heptonate 7-phosphate. Phosphoenolpyruvate + D-Erythrose 4-phosphate + H2O <=> 2-Dehydro-3-deoxy-D-arabino-heptonate 7-phosphate + Orthophosphate (R01826, EC 2.5.1.54). Catalysed by 3-deoxy-7-phosphoheptulonate synthase: GH975_00875, GH975_07030.
(2) 2-Dehydro-3-deoxy-D-arabino-heptonate 7-phosphate => 3-Dehydroquinate. 2-Dehydro-3-deoxy-D-arabino-heptonate 7-phosphate <=> 3-Dehydroquinate + Orthophosphate (R03083, EC 4.2.3.4). Catalysed by 3-dehydroquinate synthase: aroB (GH975_01620).
(3) 3-Dehydroquinate => 3-Dehydroshikimate. 3-Dehydroquinate <=> 3-Dehydroshikimate + H2O (R03084, EC 4.2.1.10). Catalysed by 3-dehydroquinate dehydratase II: aroQ (GH975_10945).
(4) 3-Dehydroshikimate => Shikimate. Shikimate + NADP+ <=> 3-Dehydroshikimate + NADPH + H+ (R02413, EC 1.1.1.25). Catalysed by shikimate dehydrogenase: aroE (GH975_00755).
(5) Shikimate => Shikimate 3-phosphate. ATP + Shikimate <=> ADP + Shikimate 3-phosphate (R02412, EC 2.7.1.71). Catalysed by shikimate kinase: GH975_01615.
(6) Shikimate 3-phosphate => 5-O-(1-Carboxyvinyl)-3-phosphoshikimate. Phosphoenolpyruvate + Shikimate 3-phosphate <=> Orthophosphate + 5-O-(1-Carboxyvinyl)-3-phosphoshikimate (R03460, EC 2.5.1.19). Catalysed by cyclohexadieny/prephenate dehydrogenase / 3-phosphoshikimate 1-carboxyvinyltransferase: GH975_05485.
(7) 5-O-(1-Carboxyvinyl)-3-phosphoshikimate => Chorismate. 5-O-(1-Carboxyvinyl)-3-phosphoshikimate <=> Chorismate + Orthophosphate (R01714, EC 4.2.3.5). Catalysed by chorismate synthase: aroC (GH975_03745).

[Histidine biosynthesis, PRPP => histidine (module M00026, complete in this genome)]
(1) 5-Phospho-alpha-D-ribose 1-diphosphate => 1-(5-Phospho-D-ribosyl)-ATP. 1-(5-Phospho-D-ribosyl)-ATP + Diphosphate <=> ATP + 5-Phospho-alpha-D-ribose 1-diphosphate (R01071, EC 2.4.2.17). Catalysed by ATP phosphoribosyltransferase: GH975_10480; ATP phosphoribosyltransferase regulatory subunit: GH975_01880.
(2) 1-(5-Phospho-D-ribosyl)-ATP => Phosphoribosyl-AMP. 1-(5-Phospho-D-ribosyl)-ATP + H2O <=> Phosphoribosyl-AMP + Diphosphate (R04035, EC 3.6.1.31). Catalysed by phosphoribosyl-ATP pyrophosphohydrolase: GH975_01525.
(3) Phosphoribosyl-AMP => 5-(5-Phospho-D-ribosylaminoformimino)-1-(5-phosphoribosyl)-imidazole-4-carboxamide. Phosphoribosyl-AMP + H2O <=> 5-(5-Phospho-D-ribosylaminoformimino)-1-(5-phosphoribosyl)-imidazole-4-carboxamide (R04037, EC 3.5.4.19). Catalysed by phosphoribosyl-AMP cyclohydrolase: hisI (GH975_01530).
(4) 5-(5-Phospho-D-ribosylaminoformimino)-1-(5-phosphoribosyl)-imidazole-4-carboxamide <=> N-(5'-Phospho-D-1'-ribulosylformimino)-5-amino-1-(5''-phospho-D-ribosyl)-4-imidazolecarboxamide (R04640, EC 5.3.1.16). Catalysed by phosphoribosylformimino-5-aminoimidazole carboxamide ribotide isomerase: hisA (GH975_11900).
(5) N-(5'-Phospho-D-1'-ribulosylformimino)-5-amino-1-(5''-phospho-D-ribosyl)-4-imidazolecarboxamide => D-erythro-1-(Imidazol-4-yl)glycerol 3-phosphate. N-(5'-Phospho-D-1'-ribulosylformimino)-5-amino-1-(5''-phospho-D-ribosyl)-4-imidazolecarboxamide + L-Glutamine <=> D-erythro-1-(Imidazol-4-yl)glycerol 3-phosphate + 1-(5'-Phosphoribosyl)-5-amino-4-imidazolecarboxamide + L-Glutamate (R04558, EC 4.3.2.10). Catalysed by imidazole glycerol-phosphate synthase subunit HisF: hisF (GH975_11895); imidazole glycerol-phosphate synthase subunit HisH: hisH (GH975_11905).
(6) D-erythro-1-(Imidazol-4-yl)glycerol 3-phosphate => 3-(Imidazol-4-yl)-2-oxopropyl phosphate. D-erythro-1-(Imidazol-4-yl)glycerol 3-phosphate <=> 3-(Imidazol-4-yl)-2-oxopropyl phosphate + H2O (R03457, EC 4.2.1.19). Catalysed by imidazoleglycerol-phosphate dehydratase: hisB (GH975_11910).
(7) 3-(Imidazol-4-yl)-2-oxopropyl phosphate => L-Histidinol phosphate. L-Histidinol phosphate + 2-Oxoglutarate <=> 3-(Imidazol-4-yl)-2-oxopropyl phosphate + L-Glutamate (R03243, EC 2.6.1.9). Catalysed by histidinol-phosphate aminotransferase: GH975_10470.
(8) L-Histidinol phosphate => L-Histidinol. Reaction R03013. No gene is listed for this step.
(9) L-Histidinol => L-Histidinal. L-Histidinol + NAD+ <=> L-Histidinal + NADH + H+ (R03012, EC 1.1.1.23). Catalysed by histidinol dehydrogenase: hisD (GH975_10475).
(10) L-Histidinal => L-Histidine. L-Histidinal + H2O + NAD+ <=> L-Histidine + NADH + H+ (R01163, EC 1.1.1.23). Catalysed by histidinol dehydrogenase: hisD.

[Tryptophan biosynthesis, chorismate => tryptophan (module M00023, complete in this genome)]
(1) Chorismate => Anthranilate. Chorismate + Ammonia <=> Anthranilate + Pyruvate + H2O (R00985, EC 4.1.3.27). Catalysed by anthranilate synthase component I: GH975_11220; anthranilate synthase component II: GH975_11210. Alternatively: Chorismate + L-Glutamine <=> Anthranilate + Pyruvate + L-Glutamate (R00986, EC 4.1.3.27). Catalysed by anthranilate synthase component I: GH975_11220; anthranilate synthase component II: GH975_11210.
(2) Anthranilate => N-(5-Phospho-D-ribosyl)anthranilate. N-(5-Phospho-D-ribosyl)anthranilate + Diphosphate <=> Anthranilate + 5-Phospho-alpha-D-ribose 1-diphosphate (R01073, EC 2.4.2.18). Catalysed by anthranilate phosphoribosyltransferase: trpD (GH975_11205).
(3) N-(5-Phospho-D-ribosyl)anthranilate <=> 1-(2-Carboxyphenylamino)-1-deoxy-D-ribulose 5-phosphate (R03509, EC 5.3.1.24). Catalysed by phosphoribosylanthranilate isomerase: GH975_03795.
(4) 1-(2-Carboxyphenylamino)-1-deoxy-D-ribulose 5-phosphate => Indoleglycerol phosphate. 1-(2-Carboxyphenylamino)-1-deoxy-D-ribulose 5-phosphate <=> Indoleglycerol phosphate + CO2 + H2O (R03508, EC 4.1.1.48). Catalysed by indole-3-glycerol phosphate synthase: trpC (GH975_11200).
(5) Indoleglycerol phosphate => L-Tryptophan. L-Serine + Indoleglycerol phosphate <=> L-Tryptophan + D-Glyceraldehyde 3-phosphate + H2O (R02722, EC 4.2.1.20). Catalysed by tryptophan synthase alpha chain: GH975_03805; tryptophan synthase beta chain: trpB (GH975_03800).

[Glycolysis, core module involving three-carbon compounds (module M00002, complete in this genome)]
(1) Glycerone phosphate <=> D-Glyceraldehyde 3-phosphate. D-Glyceraldehyde 3-phosphate <=> Glycerone phosphate (R01015, EC 5.3.1.1). Catalysed by triosephosphate isomerase (TIM): GH975_02325.
(2) D-Glyceraldehyde 3-phosphate <=> 3-Phospho-D-glyceroyl phosphate. D-Glyceraldehyde 3-phosphate + Orthophosphate + NAD+ <=> 3-Phospho-D-glyceroyl phosphate + NADH + H+ (R01061, EC 1.2.1.12). Catalysed by glyceraldehyde 3-phosphate dehydrogenase (phosphorylating): GH975_01410, gap (GH975_04045), GH975_04835.
(3) 3-Phospho-D-glyceroyl phosphate <=> 3-Phospho-D-glycerate. ATP + 3-Phospho-D-glycerate <=> ADP + 3-Phospho-D-glyceroyl phosphate (R01512, EC 2.7.2.3). Catalysed by phosphoglycerate kinase: pgk (GH975_01415).
(4) 3-Phospho-D-glycerate <=> 2-Phospho-D-glycerate. 2-Phospho-D-glycerate <=> 3-Phospho-D-glycerate (R01518, EC 5.4.2.12). Catalysed by 2,3-bisphosphoglycerate-independent phosphoglycerate mutase: GH975_11875.
(5) 2-Phospho-D-glycerate <=> Phosphoenolpyruvate. 2-Phospho-D-glycerate <=> Phosphoenolpyruvate + H2O (R00658, EC 4.2.1.11). Catalysed by enolase 1/2/3: GH975_05045.
(6) Phosphoenolpyruvate => Pyruvate. ATP + Pyruvate <=> ADP + Phosphoenolpyruvate (R00200, EC 2.7.1.40). Catalysed by pyruvate kinase: pyk (GH975_02000).

[Threonine biosynthesis, aspartate => homoserine => threonine (module M00018, complete in this genome)]
(1) L-Aspartate => 4-Phospho-L-aspartate. Reaction R00480 (GH975_08875), as in step 1 of module M00016.
(2) 4-Phospho-L-aspartate => L-Aspartate 4-semialdehyde. Reaction R02291 (asd), as in step 2 of module M00016.
(3) L-Aspartate 4-semialdehyde => L-Homoserine. L-Homoserine + NAD+ <=> L-Aspartate 4-semialdehyde + NADH + H+ (R01773, EC 1.1.1.3). Catalysed by homoserine dehydrogenase: GH975_09460. Alternatively: L-Homoserine + NADP+ <=> L-Aspartate 4-semialdehyde + NADPH + H+ (R01775, EC 1.1.1.3). Catalysed by homoserine dehydrogenase: GH975_09460.
(4) L-Homoserine => O-Phospho-L-homoserine. ATP + L-Homoserine <=> ADP + O-Phospho-L-homoserine (R01771, EC 2.7.1.39). Catalysed by homoserine kinase type II: GH975_00850.
(5) O-Phospho-L-homoserine => L-Threonine. O-Phospho-L-homoserine + H2O <=> L-Threonine + Orthophosphate (R01466, EC 4.2.3.1). Catalysed by threonine synthase: GH975_09455.

[Pentose phosphate pathway, non-oxidative phase, fructose-6P => ribose-5P (module M00007, complete in this genome)]
(1) D-Fructose 6-phosphate + D-Glyceraldehyde 3-phosphate <=> D-Erythrose 4-phosphate + D-Xylulose 5-phosphate (R01067, EC 2.2.1.1). Catalysed by transketolase: tkt (GH975_01405), GH975_02605, GH975_02615, GH975_02620.
(2) D-Erythrose 4-phosphate + D-Fructose 6-phosphate <=> Sedoheptulose 7-phosphate + D-Glyceraldehyde 3-phosphate. Sedoheptulose 7-phosphate + D-Glyceraldehyde 3-phosphate <=> D-Erythrose 4-phosphate + D-Fructose 6-phosphate (R08575, EC 2.2.1.2). Catalysed by transaldolase: tal (GH975_08190).
(3) Sedoheptulose 7-phosphate + D-Glyceraldehyde 3-phosphate <=> D-Ribose 5-phosphate + D-Xylulose 5-phosphate (R01641, EC 2.2.1.1). Catalysed by transketolase: tkt, GH975_02605, GH975_02615, GH975_02620.
(4) D-Xylulose 5-phosphate <=> D-Ribulose 5-phosphate. D-Ribulose 5-phosphate <=> D-Xylulose 5-phosphate (R01529, EC 5.1.3.1). Catalysed by ribulose-phosphate 3-epimerase: GH975_11230.
(5) D-Ribulose 5-phosphate <=> D-Ribose 5-phosphate. D-Ribose 5-phosphate <=> D-Ribulose 5-phosphate (R01056, EC 5.3.1.6). Catalysed by ribose 5-phosphate isomerase A: rpiA (GH975_01435).

[Serine biosynthesis, glycerate-3P => serine (module M00020, complete in this genome)]
(1) 3-Phospho-D-glycerate <=> 3-Phosphonooxypyruvate. 3-Phospho-D-glycerate + NAD+ <=> 3-Phosphonooxypyruvate + NADH + H+ (R01513, EC 1.1.1.95). Catalysed by D-3-phosphoglycerate dehydrogenase / 2-oxoglutarate reductase: serA (GH975_01430).
(2) 3-Phosphonooxypyruvate <=> O-Phospho-L-serine. O-Phospho-L-serine + 2-Oxoglutarate <=> 3-Phosphonooxypyruvate + L-Glutamate (R04173, EC 2.6.1.52). Catalysed by phosphoserine aminotransferase: serC (GH975_05475).
(3) O-Phospho-L-serine => L-Serine. O-Phospho-L-serine + H2O <=> L-Serine + Orthophosphate (R00582, EC 3.1.3.3). Catalysed by phosphoserine phosphatase: serB (GH975_01745).

[Citrate cycle, first carbon oxidation, oxaloacetate => 2-oxoglutarate (module M00010, complete in this genome)]
(1) Oxaloacetate + Acetyl-CoA => Citrate. Citrate + CoA <=> Acetyl-CoA + H2O + Oxaloacetate (R00351, EC 2.3.3.1). Catalysed by citrate synthase: gltA (GH975_08155).
(2) Citrate => Isocitrate. Citrate <=> cis-Aconitate + H2O (R01325, EC 4.2.1.3). Catalysed by aconitate hydratase 2 / 2-methylisocitrate dehydratase: GH975_05720. Then: Isocitrate <=> cis-Aconitate + H2O (R01900, EC 4.2.1.3). Catalysed by aconitate hydratase 2 / 2-methylisocitrate dehydratase: GH975_05720. Alternatively: Citrate <=> Isocitrate (R01324, EC 4.2.1.3). Catalysed by aconitate hydratase 2 / 2-methylisocitrate dehydratase: GH975_05720.
(3) Isocitrate => 2-Oxoglutarate. Isocitrate + NADP+ <=> Oxalosuccinate + NADPH + H+ (R01899, EC 1.1.1.42). Catalysed by isocitrate dehydrogenase: GH975_04535. Then: Oxalosuccinate <=> 2-Oxoglutarate + CO2 (R00268, EC 1.1.1.42). Catalysed by isocitrate dehydrogenase: GH975_04535. Alternatively: Isocitrate + NADP+ <=> 2-Oxoglutarate + CO2 + NADPH + H+ (R00267, EC 1.1.1.42). Catalysed by isocitrate dehydrogenase: GH975_04535.

[Proline biosynthesis, glutamate => proline (module M00015, complete in this genome)]
(1) L-Glutamate => L-Glutamyl 5-phosphate. ATP + L-Glutamate <=> ADP + L-Glutamyl 5-phosphate (R00239, EC 2.7.2.11). Catalysed by glutamate 5-kinase: GH975_10145.
(2) L-Glutamyl 5-phosphate => L-Glutamate 5-semialdehyde. L-Glutamate 5-semialdehyde + Orthophosphate + NADP+ <=> L-Glutamyl 5-phosphate + NADPH + H+ (R03313, EC 1.2.1.41). Catalysed by glutamate-5-semialdehyde dehydrogenase: GH975_10905.
(3) L-Glutamate 5-semialdehyde => (S)-1-Pyrroline-5-carboxylate. L-Glutamate 5-semialdehyde <=> (S)-1-Pyrroline-5-carboxylate + H2O (R03314). Non-enzymatic.
(4) (S)-1-Pyrroline-5-carboxylate => L-Proline. L-Proline + NADP+ <=> (S)-1-Pyrroline-5-carboxylate + NADPH + H+ (R01251, EC 1.5.1.2). Catalysed by pyrroline-5-carboxylate reductase: GH975_01110.

[Arginine biosynthesis, ornithine => arginine (module M00844, complete in this genome)]
(1) Carbamoyl phosphate + L-Ornithine => L-Citrulline. Carbamoyl phosphate + L-Ornithine <=> Orthophosphate + L-Citrulline (R01398, EC 2.1.3.3). Catalysed by ornithine carbamoyltransferase: argF (GH975_07265).
(2) L-Citrulline + L-Aspartate => N-(L-Arginino)succinate. ATP + L-Citrulline + L-Aspartate <=> AMP + Diphosphate + N-(L-Arginino)succinate (R01954, EC 6.3.4.5). Catalysed by argininosuccinate synthase: GH975_04120.
(3) N-(L-Arginino)succinate => L-Arginine + Fumarate. N-(L-Arginino)succinate <=> Fumarate + L-Arginine (R01086, EC 4.3.2.1). Catalysed by argininosuccinate lyase: argH (GH975_00245).

[Methionine biosynthesis, aspartate => homoserine => methionine (module M00017, partly present)]
(1) L-Aspartate => 4-Phospho-L-aspartate. Reaction R00480 (GH975_08875), as in step 1 of module M00016.
(2) 4-Phospho-L-aspartate => L-Aspartate 4-semialdehyde. Reaction R02291 (asd), as in step 2 of module M00016.
(3) L-Aspartate 4-semialdehyde => L-Homoserine. Reaction R01773 (GH975_09460), as in step 3 of module M00018. Alternatively: Reaction R01775 (GH975_09460), as in step 3 of module M00018.
(4) L-Homoserine => O-Succinyl-L-homoserine. Succinyl-CoA + L-Homoserine <=> CoA + O-Succinyl-L-homoserine (R01777, EC 2.3.1.46). Catalysed by homoserine O-acetyltransferase/O-succinyltransferase: GH975_01100.
(5) O-Succinyl-L-homoserine => L-Cystathionine. Reaction R03260. No gene is listed for this step.
(6) From the product of step 3: L-Homoserine => O-Phospho-L-homoserine. Reaction R01771 (GH975_00850), as in step 4 of module M00018.
(7) O-Phospho-L-homoserine => L-Cystathionine. Reaction R13363. No gene is listed for this step.
(8) L-Cystathionine => L-Homocysteine. L-Cystathionine + H2O <=> L-Homocysteine + Ammonia + Pyruvate (R01286, EC 4.4.1.13). Catalysed by cysteine-S-conjugate beta-lyase: GH975_03385.
(9) L-Homocysteine => L-Methionine. 5-Methyltetrahydrofolate + L-Homocysteine <=> Tetrahydrofolate + L-Methionine (R00946, EC 2.1.1.13). Catalysed by 5-methyltetrahydrofolate--homocysteine methyltransferase: metH (GH975_08895). Alternatively: 5-Methyltetrahydropteroyltri-L-glutamate + L-Homocysteine <=> Tetrahydropteroyltri-L-glutamate + L-Methionine (R04405, EC 2.1.1.14). Catalysed by 5-methyltetrahydropteroyltriglutamate--homocysteine methyltransferase: GH975_08265.

[Arginine biosynthesis, glutamate => acetylcitrulline => arginine (module M00845, partly present)]
(1) L-Glutamate => N-Acetyl-L-glutamate. Acetyl-CoA + L-Glutamate <=> CoA + N-Acetyl-L-glutamate (R00259, EC 2.3.1.1). Catalysed by glutamate N-acetyltransferase / amino-acid N-acetyltransferase: argJ (GH975_10285); amino-acid N-acetyltransferase: GH975_00430.
(2) N-Acetyl-L-glutamate => N-Acetyl-L-glutamate 5-phosphate. ATP + N-Acetyl-L-glutamate <=> ADP + N-Acetyl-L-glutamate 5-phosphate (R02649, EC 2.7.2.8). Catalysed by acetylglutamate kinase: argB (GH975_00995).
(3) N-Acetyl-L-glutamate 5-phosphate => N-Acetyl-L-glutamate 5-semialdehyde. N-Acetyl-L-glutamate 5-semialdehyde + Orthophosphate + NADP+ <=> N-Acetyl-L-glutamate 5-phosphate + NADPH + H+ (R03443, EC 1.2.1.38). Catalysed by N-acetyl-gamma-glutamyl-phosphate reductase: GH975_11130.
(4) N-Acetyl-L-glutamate 5-semialdehyde => N-Acetylornithine. Reaction R02283. No gene is listed for this step.
(5) N-Acetylornithine + Carbamoyl phosphate => N-Acetyl-L-citrulline. Reaction R07245. No gene is listed for this step.
(6) N-Acetyl-L-citrulline => L-Citrulline. N-Acetyl-L-citrulline + H2O <=> Acetate + L-Citrulline (R09107, EC 3.5.1.16). Catalysed by acetylornithine deacetylase: argE (GH975_00425).
(7) L-Citrulline + L-Aspartate => N-(L-Arginino)succinate. Reaction R01954 (GH975_04120), as in step 2 of module M00844.
(8) N-(L-Arginino)succinate => L-Arginine + Fumarate. Reaction R01086 (argH), as in step 3 of module M00844.

[Ornithine biosynthesis, glutamate => ornithine (module M00028, partly present)]
(1) L-Glutamate => N-Acetyl-L-glutamate. Reaction R00259 (argJ, GH975_00430), as in step 1 of module M00845.
(2) N-Acetyl-L-glutamate => N-Acetyl-L-glutamate 5-phosphate. Reaction R02649 (argB), as in step 2 of module M00845.
(3) N-Acetyl-L-glutamate 5-phosphate => N-Acetyl-L-glutamate 5-semialdehyde. Reaction R03443 (GH975_11130), as in step 3 of module M00845.
(4) N-Acetyl-L-glutamate 5-semialdehyde => N-Acetylornithine. Reaction R02283. No gene is listed for this step.
(5) N-Acetylornithine => L-Ornithine. N-Acetylornithine + H2O <=> Acetate + L-Ornithine (R00669, EC 3.5.1.16). Catalysed by acetylornithine deacetylase: argE. Alternatively: N-Acetylornithine + L-Glutamate <=> L-Ornithine + N-Acetyl-L-glutamate (R02282, EC 2.3.1.35). Catalysed by glutamate N-acetyltransferase / amino-acid N-acetyltransferase: argJ.

[Isoleucine biosynthesis, pyruvate => 2-oxobutanoate (module M00535, partly present)]
(1) Pyruvate => (R)-2-Methylmalate. Reaction R07399. No gene is listed for this step.
(2) (R)-2-Methylmalate => 2-Methylmaleate. (R)-2-Methylmalate <=> 2-Methylmaleate + H2O (R03896, EC 4.2.1.35). Catalysed by 3-isopropylmalate/(R)-2-methylmalate dehydratase large subunit: leuC (GH975_03760); 3-isopropylmalate/(R)-2-methylmalate dehydratase small subunit: leuD (GH975_03765).
(3) 2-Methylmaleate => D-erythro-3-Methylmalate. 2-Methylmaleate + H2O <=> D-erythro-3-Methylmalate (R03898, EC 4.2.1.35). Catalysed by 3-isopropylmalate/(R)-2-methylmalate dehydratase large subunit: leuC; 3-isopropylmalate/(R)-2-methylmalate dehydratase small subunit: leuD.
(4) D-erythro-3-Methylmalate => 2-Oxobutanoate. 2-Oxobutanoate + CO2 + NADH + H+ <=> D-erythro-3-Methylmalate + NAD+ (R00994, EC 1.1.1.85). Catalysed by 3-isopropylmalate dehydrogenase: leuB (GH975_03770).

[Tyrosine biosynthesis, chorismate => arogenate => tyrosine (module M00040, partly present)]
(1) Chorismate <=> Prephenate (R01715, EC 5.4.99.5). Catalysed by chorismate mutase / prephenate dehydratase: pheA (GH975_05480).
(2) Prephenate => L-Arogenate. Reaction R01731. No gene is listed for this step.
(3) L-Arogenate => L-Tyrosine. L-Arogenate + NAD+ <=> L-Tyrosine + CO2 + NADH + H+ (R00732, EC 1.3.1.43). Catalysed by cyclohexadieny/prephenate dehydrogenase / 3-phosphoshikimate 1-carboxyvinyltransferase: GH975_05485.

[Formaldehyde assimilation, ribulose monophosphate pathway (module M00345, partly present)]
(1) D-Ribulose 5-phosphate + Formaldehyde <=> D-arabino-Hex-3-ulose 6-phosphate. Reaction R05338. No gene is listed for this step.
(2) D-arabino-Hex-3-ulose 6-phosphate <=> D-Fructose 6-phosphate. Reaction R05339. No gene is listed for this step.
(3) D-Fructose 6-phosphate <=> D-Fructose 1,6-bisphosphate. ATP + D-Fructose 6-phosphate <=> ADP + D-Fructose 1,6-bisphosphate (R00756, EC 2.7.1.11). Catalysed by ATP-dependent phosphofructokinase / diphosphate-dependent phosphofructokinase: GH975_10920.
(4) D-Fructose 1,6-bisphosphate <=> D-Glyceraldehyde 3-phosphate. D-Fructose 1,6-bisphosphate <=> Glycerone phosphate + D-Glyceraldehyde 3-phosphate (R01068, EC 4.1.2.13). Catalysed by fructose-bisphosphate aldolase, class II: GH975_01420.

[Further reactions]
- L-Threonine => 2-Oxobutanoate. L-Threonine <=> 2-Oxobutanoate + Ammonia (R00996, EC 4.3.1.19). Catalysed by threonine dehydratase: ilvA (GH975_01440).
- L-Methionine => S-Adenosyl-L-methionine. Orthophosphate + Diphosphate + S-Adenosyl-L-methionine <=> ATP + L-Methionine + H2O (R00177, EC 2.5.1.6). Catalysed by S-adenosylmethionine synthetase: GH975_01395.
- Prephenate => Phenylpyruvate. Prephenate <=> Phenylpyruvate + H2O + CO2 (R01373, EC 4.2.1.51). Catalysed by chorismate mutase / prephenate dehydratase: pheA.
- Phenylpyruvate => L-Phenylalanine. L-Phenylalanine + 2-Oxoglutarate <=> Phenylpyruvate + L-Glutamate (R00694, EC 2.6.1.1, 2.6.1.9). Catalysed by aspartate aminotransferase: GH975_02230; histidinol-phosphate aminotransferase: GH975_10470.
- Prephenate => 3-(4-Hydroxyphenyl)pyruvate. Prephenate + NAD+ <=> 3-(4-Hydroxyphenyl)pyruvate + CO2 + NADH + H+ (R01728, EC 1.3.1.12). Catalysed by cyclohexadieny/prephenate dehydrogenase / 3-phosphoshikimate 1-carboxyvinyltransferase: GH975_05485.
- 3-(4-Hydroxyphenyl)pyruvate => L-Tyrosine. L-Tyrosine + 2-Oxoglutarate <=> 3-(4-Hydroxyphenyl)pyruvate + L-Glutamate (R00734, EC 2.6.1.1, 2.6.1.9). Catalysed by aspartate aminotransferase: GH975_02230; histidinol-phosphate aminotransferase: GH975_10470.
- L-Arogenate => L-Phenylalanine. L-Arogenate <=> L-Phenylalanine + H2O + CO2 (R00691, EC 4.2.1.51). Catalysed by chorismate mutase / prephenate dehydratase: pheA.
- L-Serine => O-Acetyl-L-serine. L-Serine + Acetyl-CoA <=> O-Acetyl-L-serine + CoA (R00586, EC 2.3.1.30). Catalysed by serine O-acetyltransferase: cysE (GH975_03670).
- D-Ribose 5-phosphate => 5-Phospho-alpha-D-ribose 1-diphosphate. ATP + D-Ribose 5-phosphate <=> AMP + 5-Phospho-alpha-D-ribose 1-diphosphate (R01049, EC 2.7.6.1). Catalysed by ribose-phosphate pyrophosphokinase: prs (GH975_10685).
- 3-Methyl-2-oxobutanoic acid => alpha-Isopropylmalate. alpha-Isopropylmalate + CoA <=> Acetyl-CoA + 3-Methyl-2-oxobutanoic acid + H2O (R01213, EC 2.3.3.13). Catalysed by 2-isopropylmalate synthase: GH975_02555.
- alpha-Isopropylmalate => (2R,3S)-3-Isopropylmalate. (2R,3S)-3-Isopropylmalate <=> alpha-Isopropylmalate (R10170, EC 4.2.1.33). Catalysed by 3-isopropylmalate/(R)-2-methylmalate dehydratase large subunit: leuC; 3-isopropylmalate/(R)-2-methylmalate dehydratase small subunit: leuD.
- (2R,3S)-3-Isopropylmalate => 4-Methyl-2-oxopentanoate. (2R,3S)-3-Isopropylmalate + NAD+ <=> 4-Methyl-2-oxopentanoate + CO2 + NADH + H+ (R10052, EC 1.1.1.85). Catalysed by 3-isopropylmalate dehydrogenase: leuB.
- L-Aspartate <=> Oxaloacetate. L-Aspartate + 2-Oxoglutarate <=> Oxaloacetate + L-Glutamate (R00355, EC 2.6.1.1). Catalysed by aspartate aminotransferase: GH975_02230.
- L-Glutamate => L-Glutamine. ATP + L-Glutamate + Ammonia <=> ADP + Orthophosphate + L-Glutamine (R00253, EC 6.3.1.2). Catalysed by glutamine synthetase: GH975_11835.
- L-Glutamine => L-Glutamate. 2 L-Glutamate + NADP+ <=> L-Glutamine + 2-Oxoglutarate + NADPH + H+ (R00114, EC 1.4.1.13). Catalysed by glutamate synthase (NADPH) large chain: gltB (GH975_01630); glutamate synthase (NADPH) small chain: GH975_01635.
- Glycine <=> L-Serine. 5,10-Methylenetetrahydrofolate + Glycine + H2O <=> Tetrahydrofolate + L-Serine (R00945, EC 2.1.2.1). Catalysed by glycine hydroxymethyltransferase: GH975_09135.
- L-Serine => Pyruvate. L-Serine <=> Pyruvate + Ammonia (R00220, EC 4.3.1.17, 4.3.1.19). Catalysed by L-serine dehydratase: GH975_07495; threonine dehydratase: ilvA.
- (S)-1-Pyrroline-5-carboxylate => L-Proline. L-Proline + NAD+ <=> (S)-1-Pyrroline-5-carboxylate + NADH + H+ (R01248, EC 1.5.1.2). Catalysed by pyrroline-5-carboxylate reductase: GH975_01110.
- O-Acetyl-L-serine => S-Sulfo-L-cysteine. O-Acetyl-L-serine + Thiosulfate <=> S-Sulfo-L-cysteine + Acetate (R03132, EC 2.5.1.144). Catalysed by S-sulfo-L-cysteine synthase (O-acetyl-L-serine-dependent): cysM (GH975_07130).
- L-Histidinol => L-Histidine. L-Histidinol + 2 NAD+ + H2O <=> L-Histidine + 2 NADH + 2 H+ (R01158, EC 1.1.1.23). Catalysed by histidinol dehydrogenase: hisD.
- L-Leucine <=> 4-Methyl-2-oxopentanoate. L-Leucine + 2-Oxoglutarate <=> 4-Methyl-2-oxopentanoate + L-Glutamate (R01090, EC 2.6.1.42). Catalysed by branched-chain amino acid aminotransferase: GH975_00405.

[Modules complete in this genome]
- Valine/isoleucine biosynthesis, pyruvate => valine / 2-oxobutanoate => isoleucine (M00019)
- Serine biosynthesis, glycerate-3P => serine (M00020)
- Shikimate pathway, phosphoenolpyruvate + erythrose-4P => chorismate (M00022)
- Tryptophan biosynthesis, chorismate => tryptophan (M00023)
- Histidine biosynthesis, PRPP => histidine (M00026)
- Citrate cycle, first carbon oxidation, oxaloacetate => 2-oxoglutarate (M00010)
- Glycolysis, core module involving three-carbon compounds (M00002)
- PRPP biosynthesis, ribose-5P => PRPP (M00005)
- Pentose phosphate pathway, non-oxidative phase, fructose-6P => ribose-5P (M00007)
- Proline biosynthesis, glutamate => proline (M00015)
- Lysine biosynthesis, succinyl-DAP pathway, aspartate => lysine (M00016)
- Threonine biosynthesis, aspartate => homoserine => threonine (M00018)
- Isoleucine biosynthesis, threonine => 2-oxobutanoate => isoleucine (M00570)
- Leucine biosynthesis, 2-oxoisovalerate => 2-oxoisocaproate (M00432)
- Arginine biosynthesis, ornithine => arginine (M00844)
